Vitamin B6 metabolism in an organism or community that the file does not name
Subsystem of outputB (diCenzo-GC/Tn-Core), a genome-scale metabolic model of an organism or community that the file does not name. It holds 6 reactions and 5 genes.
The model file names no subsystems; reactions are grouped by the subsystem or pathway that their identifiers have in BiGG, VMH, KEGG or MetaCyc, so a group may be only a fragment of its pathway.

1. D-erythrose 4-phosphate:NAD+ oxidoreductase (rxn01331_c0), EC 1.2.1.72
   H2O + NAD + D-Erythrose4-phosphate => 2 H+ + NADH + 4-Phosphoerythronate  (cytosol)
   Genes: smc03979

2. O-Phospho-4-hydroxy-L-threonine:2-oxoglutarate aminotransferase (rxn03445_c0), EC 2.6.1.52
   2-Oxoglutarate + 4-(Phosphonooxy)-threonine <=> L-Glutamate + 2-Oxo-3-hydroxy-4-phosphobutanoate  (cytosol)
   Genes: smc00640

3. pyridoxine 5'-phosphate synthase (rxn04070_c0), EC 2.6.99.2
   1-deoxy-D-xylulose5-phosphate + 3-Amino-2-oxopropyl phosphate => 2 H+ + 2 H2O + Phosphate + Pyridoxine phosphate  (cytosol)
   Genes: smc01407

4. Pyridoxine 5-phosphate:oxygen oxidoreductase (deaminating) (rxn00209_c0), EC 1.4.3.5
   O2 + Pyridoxine phosphate => Pyridoxal phosphate + H2O2  (cytosol)
   Genes: smc00069

5. NAD-dependent threonine 4-phosphate dehydrogenase (rxn03951_c0), EC 1.1.1.262
   NAD + 4-(Phosphonooxy)-threonine <=> H+ + NADH + 2-Amino-3-oxo-4-phosphonooxybutyrate  (cytosol)
   Genes: smc00580

6. rxn05144 (rxn05144_c0)
   Glyceraldehyde3-phosphate + L-Glutamine + D-Ribulose5-phosphate => 2 H+ + 3 H2O + Phosphate + Pyridoxal phosphate + L-Glutamate  (cytosol)
   Genes: smc01407

Genes: smc03979, smc00069, smc00640, smc01407, smc00580